One subsystem of AGORA2 Streptococcus mutans NLML4, a genome-scale metabolic model of Streptococcus mutans NLML4, version 2.01: 151 reactions and 108 genes.

- 4-Aminobenzoate [extracellular space] + H+ [extracellular space] -> 4-Aminobenzoate [cytosol] + H+ [cytosol]. 4-aminobenzoic acid transport via proton symport, no gene assigned.
- Acetaldehyde [extracellular space] <-> Acetaldehyde [cytosol]. Acetaldehyde Reversible Transport, no gene assigned.
- N-acetyl-D-glucosamine [extracellular space] + H+ [extracellular space] -> N-acetyl-D-glucosamine [cytosol] + H+ [cytosol]. N-acetylglucosamine transport via proton symport irreversible, no gene assigned.
- N-acetyl-D-glucosamine [extracellular space] + Phosphoenolpyruvate [cytosol] -> N-acetyl-D-glucosamine 6-phosphate(2-) [cytosol] + Pyruvate [cytosol]. N-Acetyl-D-glucosamine transport via PEP:Pyr PTS (EC 2.7.1.69), encoded by SMU69_RS00195 and unknown genes.
- (R)-Acetoin [extracellular space] <-> (R)-Acetoin [cytosol]. R acetoin diffusion, no gene assigned.
- Acetate [extracellular space] <-> Acetate [cytosol]. acetate transporter, no gene assigned.
- Adenine [extracellular space] + H+ [extracellular space] -> Adenine [cytosol] + H+ [cytosol]. adenine transport in via proton symport, no gene assigned.
- Adenosylcobalamin [extracellular space] + ATP [cytosol] + H2O [cytosol] -> Adenosylcobalamin [cytosol] + ADP [cytosol] + H+ [cytosol] + phosphate [cytosol]. Adenosylcobalamin transport via ABC system, encoded by 857129.3.1110_58.peg.
- L-alanyl-L-aspartate [extracellular space] + ATP [cytosol] + H2O [cytosol] -> ADP [cytosol] + L-alanyl-L-aspartate [cytosol] + H+ [cytosol] + phosphate [cytosol]. L-alanyl-L-aspartate transport via ABC system, encoded by SMU69_RS04455 or SMU69_RS04465 or SMU69_RS04460 or SMU69_RS04475.
- L-alanyl-L-glutamine [extracellular space] + ATP [cytosol] + H2O [cytosol] -> ADP [cytosol] + L-alanyl-L-glutamine [cytosol] + H+ [cytosol] + phosphate [cytosol]. L-alanyl-L-glutamine transport via ABC system, encoded by SMU69_RS04455 or SMU69_RS04465 or SMU69_RS04460 or SMU69_RS04475.
- L-alanyl-L-glutamate [extracellular space] + ATP [cytosol] + H2O [cytosol] -> ADP [cytosol] + L-alanyl-L-glutamate [cytosol] + H+ [cytosol] + phosphate [cytosol]. L-alanyl-L-glutamate transport via ABC system, encoded by SMU69_RS04455 or SMU69_RS04465 or SMU69_RS04460 or SMU69_RS04475.
- L-alanylglycine [extracellular space] + ATP [cytosol] + H2O [cytosol] -> ADP [cytosol] + L-alanylglycine [cytosol] + H+ [cytosol] + phosphate [cytosol]. L-alanylglycine transport via ABC system, encoded by SMU69_RS04455 or SMU69_RS04465 or SMU69_RS04460 or SMU69_RS04475.
- L-alanyl-L-histidine [extracellular space] + ATP [cytosol] + H2O [cytosol] -> ADP [cytosol] + L-alanyl-L-histidine [cytosol] + H+ [cytosol] + phosphate [cytosol]. L-alanyl-L-histidine transport via ABC system, encoded by SMU69_RS04455 or SMU69_RS04465 or SMU69_RS04460 or SMU69_RS04475.
- L-alanyl-L-leucine [extracellular space] + ATP [cytosol] + H2O [cytosol] -> ADP [cytosol] + L-alanyl-L-leucine [cytosol] + H+ [cytosol] + phosphate [cytosol]. L-alanyl-L-leucine transport via ABC system, encoded by SMU69_RS04455 or SMU69_RS04465 or SMU69_RS04460 or SMU69_RS04475.
- L-alanyl-L-threonine [extracellular space] + ATP [cytosol] + H2O [cytosol] -> ADP [cytosol] + L-alanyl-L-threonine [cytosol] + H+ [cytosol] + phosphate [cytosol]. L-alanyl-L-threonine transport via ABC system, encoded by SMU69_RS04455 or SMU69_RS04465 or SMU69_RS04460 or SMU69_RS04475.
- L-alanine [extracellular space] + H+ [extracellular space] <-> L-alanine [cytosol] + H+ [cytosol]. L-Alanine Reversible Transport via Proton Symport, no gene assigned.
- Arbutin [extracellular space] + Phosphoenolpyruvate [cytosol] -> Arbutin 6-phosphate [cytosol] + Pyruvate [cytosol]. arbutin transport via PEP:Pyr PTS, encoded by SMU69_RS02910 and unknown gene and SMU69_RS02910 and SMU69_RS02910 and SMU69_RS00195.
- L-arabinose [extracellular space] + ATP [cytosol] + H2O [cytosol] -> ADP [cytosol] + L-arabinose [cytosol] + H+ [cytosol] + phosphate [cytosol]. L-arabinose transport via ABC system (EC 3.6.3.17), encoded by (SMU69_RS02665 and SMU69_RS02675 and SMU69_RS02670) or (SMU69_RS02655 or SMU69_RS05740).
- L-arginine [extracellular space] + ATP [cytosol] + H2O [cytosol] -> ADP [cytosol] + L-arginine [cytosol] + H+ [cytosol] + phosphate [cytosol]. L-arginine transport via ABC system (EC 3.6.3.21), encoded by 857129.3.1003_30.peg.
- Arsenobetaine [extracellular space] + ATP [cytosol] + H2O [cytosol] -> ADP [cytosol] + Arsenobetaine [cytosol] + H+ [cytosol] + phosphate [cytosol]. arsenobetaine transport in via ABC system, encoded by SMU69_RS07225 and SMU69_RS07225 and SMU69_RS07220.
- L-aspartate [extracellular space] + H+ [extracellular space] <-> L-aspartate [cytosol] + H+ [cytosol]. L-aspartate reversible transport via proton symport, no gene assigned.
- ATP [cytosol] + Biotin [extracellular space] + H2O [cytosol] -> ADP [cytosol] + Biotin [cytosol] + H+ [cytosol] + phosphate [cytosol]. Biotin transport via ABC system, encoded by 857129.3.560_16.peg.
- ATP [cytosol] + butanesulfonate [extracellular space] + H2O [cytosol] -> ADP [cytosol] + butanesulfonate [cytosol] + H+ [cytosol] + phosphate [cytosol]. butanesulfonate transport via ABC system, encoded by unknown genes and SMU69_RS06320.
- Benzamide [extracellular space] + H+ [extracellular space] <-> Benzamide [cytosol] + H+ [cytosol]. Benzamide transport via proton symport, no gene assigned.
- benzoate [cytosol] -> benzoate [extracellular space]. beta-glucuronidase reaction product export Benzoate, no gene assigned.
- calcium(2+) [extracellular space] + H+ [cytosol] -> calcium(2+) [cytosol] + H+ [extracellular space]. Calcium transport via proton antiport, irreversible, no gene assigned.
- ATP [cytosol] + Cadmium [cytosol] + H2O [cytosol] -> ADP [cytosol] + Cadmium [extracellular space] + H+ [cytosol] + phosphate [cytosol]. cadmium transport out via ABC system (EC 3.6.3.3, 3.6.3.46), encoded by SMU69_RS01920.
- cellobiose [extracellular space] + Phosphoenolpyruvate [cytosol] -> 6-Phospho-beta-D-glucosyl-(1,4)-D-glucose [cytosol] + Pyruvate [cytosol]. cellobiose transport via PEPPyr PTS, encoded by (SMU69_RS08085 and SMU69_RS08075) or SMU69_RS08065.
- ATP [cytosol] + L-cysteinylglycine [extracellular space] + H2O [cytosol] -> ADP [cytosol] + L-cysteinylglycine [cytosol] + H+ [cytosol] + phosphate [cytosol]. L-cysteinylglycine transport via ABC system, encoded by SMU69_RS04455 or SMU69_RS04465 or SMU69_RS04460 or SMU69_RS04475.
- ATP [cytosol] + Choline [extracellular space] + H2O [cytosol] -> ADP [cytosol] + Choline [cytosol] + H+ [cytosol] + phosphate [cytosol]. choline transport via ABC system, encoded by SMU69_RS08355 and SMU69_RS08340 and SMU69_RS08350 and SMU69_RS08345.
- ATP [cytosol] + Choline sulfate [extracellular space] + H2O [cytosol] -> ADP [cytosol] + Choline sulfate [cytosol] + H+ [cytosol] + phosphate [cytosol]. Choline ABC transport, encoded by SMU69_RS08345 and SMU69_RS08350 and SMU69_RS08340 and SMU69_RS08355.
- CO2 [extracellular space] <-> CO2 [cytosol]. CO2 Transporter via Diffusion, no gene assigned.
- Co2+ [cytosol] <-> Co2+ [extracellular space]. cobalt transport in/out via permease (no H+), encoded by SMU69_RS06965.
- ATP [cytosol] + L-Carnitine [extracellular space] + H2O [cytosol] -> ADP [cytosol] + L-Carnitine [cytosol] + H+ [cytosol] + phosphate [cytosol]. L-carnitine transport via ABC system, encoded by SMU69_RS08345 and SMU69_RS08350 and SMU69_RS08355 and SMU69_RS08340.
- ATP [cytosol] + crotonobetaine [extracellular space] + H2O [cytosol] -> ADP [cytosol] + crotonobetaine [cytosol] + H+ [cytosol] + phosphate [cytosol]. Crotono-betaine ABC transport, encoded by SMU69_RS07220 and SMU69_RS07225 and SMU69_RS07225.
- ATP [cytosol] + L-cysteine [extracellular space] + H2O [cytosol] -> ADP [cytosol] + L-cysteine [cytosol] + H+ [cytosol] + phosphate [cytosol]. L-cysteine transport via ABC system (EC 3.6.3.21), encoded by 857129.3.1686_19.peg or 857129.3.595_20.peg or 857129.3.596_19.peg.
- Diacetyl [cytosol] + H+ [extracellular space] -> Diacetyl [extracellular space] + H+ [cytosol]. diacetyl transport out via proton antiport, no gene assigned.
- meso-2,6-Diaminoheptanedioate [extracellular space] + ATP [cytosol] + H2O [cytosol] -> meso-2,6-Diaminoheptanedioate [cytosol] + ADP [cytosol] + H+ [cytosol] + phosphate [cytosol]. M-diaminopimelic acid ABC transport, no gene assigned.
- ATP [cytosol] + Gemcitabine [extracellular space] + H2O [cytosol] -> ADP [cytosol] + Gemcitabine [cytosol] + H+ [cytosol] + phosphate [cytosol]. Gemcitabine (2,2-difluorodeoxycytidine) Purine nucleoside ABC transporter, encoded by 857129.3.63_25.peg or 857129.3.64_24.peg or 857129.3.65_23.peg or 857129.3.66_22.peg.
- 2,2-Difluorodeoxyuridine [cytosol] -> 2,2-Difluorodeoxyuridine [extracellular space]. 2,2-Difluorodeoxyuridine export, encoded by 857129.3.63_25.peg or 857129.3.64_24.peg or 857129.3.65_23.peg or 857129.3.66_22.peg.
- ATP [cytosol] + ethanesulfonate [extracellular space] + H2O [cytosol] -> ADP [cytosol] + ethanesulfonate [cytosol] + H+ [cytosol] + phosphate [cytosol]. ethanesulfonate transport via ABC system, encoded by SMU69_RS06320 and unknown genes.
- Ethanol [extracellular space] + H+ [extracellular space] <-> Ethanol [cytosol] + H+ [cytosol]. ethanol reversible transport via proton symport, no gene assigned.
- ATP [cytosol] + Fe2+ [extracellular space] + H2O [cytosol] -> ADP [cytosol] + Fe2+ [cytosol] + H+ [cytosol] + phosphate [cytosol]. iron (II) transport via ABC system, encoded by SMU69_RS00255.
- ATP [cytosol] + Fe3+ [extracellular space] + H2O [cytosol] -> ADP [cytosol] + Fe3+ [cytosol] + H+ [cytosol] + phosphate [cytosol]. iron (III) transport via ABC system (EC 3.6.3.30), no gene assigned.
- ATP [cytosol] + Ferrichrome [extracellular space] + H2O [cytosol] -> ADP [cytosol] + Ferrichrome [cytosol] + H+ [cytosol] + phosphate [cytosol]. Ferrichrome transport via ABC module, encoded by unknown genes and SMU69_RS06660 and unknown gene.
- ATP [cytosol] + 2 Citrate [extracellular space] + Fe3+ [extracellular space] + H2O [cytosol] -> ADP [cytosol] + 2 Citrate [cytosol] + Fe3+ [cytosol] + H+ [cytosol] + phosphate [cytosol]. iron (III) dicitrate transport via ABC system, encoded by SMU69_RS06655.
- Formate [extracellular space] <-> Formate [cytosol]. formate transport via diffusion, no gene assigned.
- D-Fructose [extracellular space] + Phosphoenolpyruvate [cytosol] -> D-Fructose 1-phosphate [cytosol] + Pyruvate [cytosol]. D-fructose transport via PEP:Pyr PTS, encoded by SMU69_RS00195 and SMU69_RS04915 and unknown gene and SMU69_RS04915 and SMU69_RS04915.
- D-Fructose [extracellular space] <-> D-Fructose [cytosol]. Transport of D-Fructose via Uniport, no gene assigned.
- galactitol [extracellular space] + Phosphoenolpyruvate [cytosol] -> Galactitol 1-phosphate [cytosol] + Pyruvate [cytosol]. Galactitol transport via PEP:Pyr PTS, encoded by unknown genes and SMU69_RS00195 and unknown gene.
- ATP [cytosol] + D-Galactose [extracellular space] + H2O [cytosol] -> ADP [cytosol] + D-Galactose [cytosol] + H+ [cytosol] + phosphate [cytosol]. D-galactose transport via ABC system (EC 3.6.3.17), no gene assigned.
- D-Glucosamine [extracellular space] + Phosphoenolpyruvate [cytosol] -> D-Glucosamine 6-phosphate [cytosol] + Pyruvate [cytosol]. D-glucosamine transport via PEP:Pyr PTS, encoded by unknown gene and SMU69_RS00195.
- ATP [cytosol] + gamma-butyrobetaine [extracellular space] + H2O [cytosol] -> ADP [cytosol] + gamma-butyrobetaine [cytosol] + H+ [cytosol] + phosphate [cytosol]. gbbtn[c] ABC transport, encoded by SMU69_RS07225 and SMU69_RS07220 and SMU69_RS07225.
- glycolaldehyde [extracellular space] <-> glycolaldehyde [cytosol]. Glycoaldehydye reversible transport, no gene assigned.
- ATP [cytosol] + D-glucose [extracellular space] + H2O [cytosol] -> ADP [cytosol] + D-glucose [cytosol] + H+ [cytosol] + phosphate [cytosol]. D-glucose transport via ABC system (EC 3.6.3.17), encoded by (SMU69_RS02670 and SMU69_RS02675 and SMU69_RS02665) or (SMU69_RS02655 or SMU69_RS05740).
- D-glucose [extracellular space] + Phosphoenolpyruvate [cytosol] -> D-Glucose 6-phosphate [cytosol] + Pyruvate [cytosol]. D-glucose transport via PEP:Pyr PTS, encoded by (unknown gene and SMU69_RS00195 and unknown genes or (SMU69_RS01960 and SMU69_RS01960).
- L-glutamate [extracellular space] + H+ [extracellular space] <-> L-glutamate [cytosol] + H+ [cytosol]. L-glutamate transport via proton symport, reversible, no gene assigned.
- ATP [cytosol] + Glycyl-L-asparagine [extracellular space] + H2O [cytosol] -> ADP [cytosol] + Glycyl-L-asparagine [cytosol] + H+ [cytosol] + phosphate [cytosol]. Glycyl-L-asparagine transport via ABC system, encoded by SMU69_RS04455 or SMU69_RS04465 or SMU69_RS04460 or SMU69_RS04475.
- ATP [cytosol] + Glycyl-L-aspartate [extracellular space] + H2O [cytosol] -> ADP [cytosol] + Glycyl-L-aspartate [cytosol] + H+ [cytosol] + phosphate [cytosol]. Glycyl-L-aspartate transport via ABC system, encoded by SMU69_RS04455 or SMU69_RS04465 or SMU69_RS04460 or SMU69_RS04475.
- ATP [cytosol] + glycine betaine [extracellular space] + H2O [cytosol] -> ADP [cytosol] + glycine betaine [cytosol] + H+ [cytosol] + phosphate [cytosol]. Glycine betaine transport via ABC system, encoded by (SMU69_RS07225 and SMU69_RS07225 and SMU69_RS07220) or (SMU69_RS07055 or SMU69_RS04075) or SMU69_RS07060 or SMU69_RS07220.
- ATP [cytosol] + Gly-Cys [extracellular space] + H2O [cytosol] -> ADP [cytosol] + Gly-Cys [cytosol] + H+ [cytosol] + phosphate [cytosol]. Gly-Cys ABC transporter, encoded by SMU69_RS04455 or SMU69_RS04465 or SMU69_RS04460 or SMU69_RS04475.
- ATP [cytosol] + Glycyl-L-glutamine [extracellular space] + H2O [cytosol] -> ADP [cytosol] + Glycyl-L-glutamine [cytosol] + H+ [cytosol] + phosphate [cytosol]. Glycyl-L-glutamine transport via ABC system, encoded by SMU69_RS04455 or SMU69_RS04465 or SMU69_RS04460 or SMU69_RS04475.
- ATP [cytosol] + Glycyl-L-glutamate [extracellular space] + H2O [cytosol] -> ADP [cytosol] + Glycyl-L-glutamate [cytosol] + H+ [cytosol] + phosphate [cytosol]. Glycyl-L-glutamate transport via ABC system, encoded by SMU69_RS04455 or SMU69_RS04465 or SMU69_RS04460 or SMU69_RS04475.
- Glycylleucine [extracellular space] + H+ [extracellular space] -> Glycylleucine [cytosol] + H+ [cytosol]. Transport of Glycylleucine by the Apical Pept1 Amino Acid Transporters, encoded by SMU69_RS04455 or SMU69_RS04465 or SMU69_RS04460 or SMU69_RS04475.
- ATP [cytosol] + Glycyl-L-methionine [extracellular space] + H2O [cytosol] -> ADP [cytosol] + Glycyl-L-methionine [cytosol] + H+ [cytosol] + phosphate [cytosol]. Glycyl-L-methionine transport via ABC system, encoded by SMU69_RS04455 or SMU69_RS04465 or SMU69_RS04460 or SMU69_RS04475.
- ATP [cytosol] + Glycylphenylalanine [extracellular space] + H2O [cytosol] -> ADP [cytosol] + Glycylphenylalanine [cytosol] + H+ [cytosol] + phosphate [cytosol]. Glycyl-L-phenylalanine transport via ABC system, encoded by SMU69_RS04455 or SMU69_RS04465 or SMU69_RS04460 or SMU69_RS04475.
- ATP [cytosol] + Glycylproline [extracellular space] + H2O [cytosol] -> ADP [cytosol] + Glycylproline [cytosol] + H+ [cytosol] + phosphate [cytosol]. Glycyl-L-proline transport via ABC system, encoded by SMU69_RS04455 or SMU69_RS04465 or SMU69_RS04460 or SMU69_RS04475.
- ATP [cytosol] + Glycyl-L-tyrosine [extracellular space] + H2O [cytosol] -> ADP [cytosol] + Glycyl-L-tyrosine [cytosol] + H+ [cytosol] + phosphate [cytosol]. Glycyl-L-tyrosine transport via ABC system, encoded by SMU69_RS04455 or SMU69_RS04465 or SMU69_RS04460 or SMU69_RS04475.
- Guanine [extracellular space] + H+ [extracellular space] -> Guanine [cytosol] + H+ [cytosol]. guanine transport in via proton symport, no gene assigned.
- H2O [extracellular space] <-> H2O [cytosol]. H2O Transport via Diffusion, no gene assigned.
- ATP [cytosol] + H2O [cytosol] + Protoheme [extracellular space] -> ADP [cytosol] + H+ [cytosol] + Protoheme [cytosol] + phosphate [cytosol]. Heme transport via ABC system (EC 3.6.3.41), no gene assigned.
- ATP [cytosol] + H2O [cytosol] + hexanesulfonate [extracellular space] -> ADP [cytosol] + H+ [cytosol] + hexanesulfonate [cytosol] + phosphate [cytosol]. hexanesulfonate transport via ABC system, encoded by SMU69_RS06320 and unknown genes.
- ATP [cytosol] + H2O [cytosol] + Hg2+ [cytosol] -> ADP [cytosol] + H+ [cytosol] + Hg2+ [extracellular space] + phosphate [cytosol]. Mercury (Hg+2) ABC transporter, encoded by SMU69_RS01920.
- L-histidine [cytosol] <-> L-histidine [extracellular space]. Transport of L-Histidine by Y+ Transporter, encoded by 857129.3.1257_16.peg.
- 4-Amino-5-hydroxymethyl-2-methylpyrimidine [extracellular space] + ATP [cytosol] + H2O [cytosol] -> 4-Amino-5-hydroxymethyl-2-methylpyrimidine [cytosol] + ADP [cytosol] + H+ [cytosol] + phosphate [cytosol]. Hydroxymethylpyrimidine transport via ABC, encoded by 857129.3.1057.peg.
- ATP [cytosol] + H2O [cytosol] + L-isoleucine [extracellular space] -> ADP [cytosol] + H+ [cytosol] + L-isoleucine [cytosol] + phosphate [cytosol]. L-isoleucine transport via ABC system, encoded by 857129.3.188_22.peg or 857129.3.189_23.peg or 857129.3.190_26.peg or 857129.3.191_25.peg or 857129.3.192_24.peg.
- ATP [cytosol] + H2O [cytosol] + Chicory inulin [extracellular space] -> ADP [cytosol] + H+ [cytosol] + Chicory inulin [cytosol] + phosphate [cytosol]. Inulin import through ABC transport system, no gene assigned.
- ATP [cytosol] + H2O [cytosol] + Isethionic acid [extracellular space] -> ADP [cytosol] + H+ [cytosol] + Isethionic acid [cytosol] + phosphate [cytosol]. isethionate transport via ABC system, encoded by SMU69_RS06320 and unknown genes.
- Lactose [extracellular space] + Phosphoenolpyruvate [cytosol] -> Lactose 6-phosphate [cytosol] + Pyruvate [cytosol]. Lactose transport via PEP:Pyr PTS (EC 2.8.3.1), encoded by SMU69_RS03495 or SMU69_RS03500 or SMU69_RS03495.
- L-cysteate(1-) [extracellular space] + ATP [cytosol] + H2O [cytosol] -> L-cysteate(1-) [cytosol] + ADP [cytosol] + H+ [cytosol] + phosphate [cytosol]. L-cysteate transport via ABC system, encoded by SMU69_RS06320 and unknown genes.
- ATP [cytosol] + H2O [cytosol] + L-leucine [extracellular space] -> ADP [cytosol] + H+ [cytosol] + L-leucine [cytosol] + phosphate [cytosol]. L-leucine transport via ABC system, encoded by 857129.3.188_22.peg or 857129.3.189_23.peg or 857129.3.190_26.peg or 857129.3.191_25.peg or 857129.3.192_24.peg.
- H+ [extracellular space] + L-leucine [extracellular space] <-> H+ [cytosol] + L-leucine [cytosol]. L-leucine reversible transport via proton symport, no gene assigned.
- H+ [extracellular space] + L-lysine [extracellular space] <-> H+ [cytosol] + L-lysine [cytosol]. L-lysine reversible transport via proton symport, encoded by 857129.3.1002_28.peg.
- H+ [extracellular space] + L-lactate [extracellular space] <-> H+ [cytosol] + L-lactate [cytosol]. L-Lactate Reversible Transport via Proton Symport, no gene assigned.
- ATP [cytosol] + H2O [cytosol] + Maltohexaose [extracellular space] -> ADP [cytosol] + H+ [cytosol] + Maltohexaose [cytosol] + phosphate [cytosol]. maltohexaose transport via ABC system, encoded by SMU69_RS05750 or SMU69_RS05745 or SMU69_RS05755.
- ATP [cytosol] + H2O [cytosol] + maltotriose [extracellular space] -> ADP [cytosol] + H+ [cytosol] + maltotriose [cytosol] + phosphate [cytosol]. Maltotriose transport via ABC system (EC 3.6.3), encoded by SMU69_RS05755 and SMU69_RS05745 and unknown gene and SMU69_RS05750.
- ATP [cytosol] + H2O [cytosol] + Maltose [extracellular space] -> ADP [cytosol] + H+ [cytosol] + Maltose [cytosol] + phosphate [cytosol]. maltose transport via ABC system (EC 3.6.3.19), encoded by (SMU69_RS02665 and SMU69_RS02675 and SMU69_RS02670) or (SMU69_RS05740 or SMU69_RS02655) or (SMU69_RS05745 and SMU69_RS05755 and SMU69_RS05750).
- Maltose [extracellular space] + Phosphoenolpyruvate [cytosol] -> Maltose 6-phosphate [cytosol] + Pyruvate [cytosol]. maltose transport via PEP:Pyr PTS, encoded by unknown gene and SMU69_RS00195 and SMU69_RS01960 and SMU69_RS01960.
- ATP [cytosol] + H2O [cytosol] + mannotriose (beta-1,4) [extracellular space] -> ADP [cytosol] + H+ [cytosol] + mannotriose (beta-1,4) [cytosol] + phosphate [cytosol]. mannotriose transport via ABC transporter, no gene assigned.
- ATP [cytosol] + H2O [cytosol] + D-Mannose [extracellular space] -> ADP [cytosol] + H+ [cytosol] + D-Mannose [cytosol] + phosphate [cytosol]. mannose transport via ABC transporter, no gene assigned.
- D-Mannose [extracellular space] + Phosphoenolpyruvate [cytosol] -> D-Mannose 6-phosphate [cytosol] + Pyruvate [cytosol]. D-mannose transport via PEP:Pyr PTS, encoded by SMU69_RS01025 or ((SMU69_RS04395 or SMU69_RS01015) and unknown gene and SMU69_RS01015 and SMU69_RS01020 and SMU69_RS00195).
- ATP [cytosol] + H2O [cytosol] + Melibiose [extracellular space] -> ADP [cytosol] + H+ [cytosol] + Melibiose [cytosol] + phosphate [cytosol]. melibiose transport via ABC system (import), no gene assigned.
- ATP [cytosol] + H2O [cytosol] + L-methionyl-L-alanine [extracellular space] -> ADP [cytosol] + H+ [cytosol] + L-methionyl-L-alanine [cytosol] + phosphate [cytosol]. L-methionyl-L-alanine transport via ABC system, encoded by SMU69_RS04455 or SMU69_RS04465 or SMU69_RS04460 or SMU69_RS04475.
- ATP [cytosol] + H2O [cytosol] + D-Methionine [extracellular space] -> ADP [cytosol] + H+ [cytosol] + D-Methionine [cytosol] + phosphate [cytosol]. D-methionine transport via ABC system, encoded by SMU69_RS01215 and SMU69_RS01200 and unknown gene.
- ATP [cytosol] + H2O [cytosol] + L-Methionine Sulfoxide [extracellular space] -> ADP [cytosol] + H+ [cytosol] + L-Methionine Sulfoxide [cytosol] + phosphate [cytosol]. L-methionine S-oxide transport via ABC system, encoded by unknown gene and SMU69_RS01200 and SMU69_RS01215.
- ATP [cytosol] + H2O [cytosol] + L-methionine-R-sulfoxide [extracellular space] -> ADP [cytosol] + H+ [cytosol] + L-methionine-R-sulfoxide [cytosol] + phosphate [cytosol]. L-methionine R-oxide transport via ABC system, encoded by unknown gene and SMU69_RS01200 and SMU69_RS01215.
- ATP [cytosol] + H2O [cytosol] + L-methionine [extracellular space] -> ADP [cytosol] + H+ [cytosol] + L-methionine [cytosol] + phosphate [cytosol]. L-methionine transport via ABC system, encoded by 857129.3.1677_28.peg or 857129.3.1678_27.peg or 857129.3.1679_26.peg or 857129.3.1683_23.peg or 857129.3.1685_25.peg.
- D-Mannitol [extracellular space] + Phosphoenolpyruvate [cytosol] -> D-Mannitol 1-phosphate [cytosol] + Pyruvate [cytosol]. mannitol transport via PEP:Pyr PTS, encoded by SMU69_RS08840 and SMU69_RS00195 and unknown gene and SMU69_RS08850 and SMU69_RS08840.
- ATP [cytosol] + H2O [cytosol] + Mn2+ [extracellular space] -> ADP [cytosol] + H+ [cytosol] + Mn2+ [cytosol] + phosphate [cytosol]. manganese transport via ABC system (EC 3.6.3.35), encoded by SMU69_RS08760 and SMU69_RS08755 and unknown gene and SMU69_RS08750.
- H+ [extracellular space] + Mn2+ [extracellular space] -> H+ [cytosol] + Mn2+ [cytosol]. manganese transport in via proton symport, encoded by SMU69_RS01375.
- ATP [cytosol] + H2O [cytosol] + 3-(n-Morpholino)Propanesulfonic Acid [extracellular space] -> ADP [cytosol] + H+ [cytosol] + 3-(n-Morpholino)Propanesulfonic Acid [cytosol] + phosphate [cytosol]. MOPS transport via ABC system, encoded by SMU69_RS06320 and unknown genes.
- ATP [cytosol] + H2O [cytosol] + methanesulfonate [extracellular space] -> ADP [cytosol] + H+ [cytosol] + methanesulfonate [cytosol] + phosphate [cytosol]. methanesulfonate transport via ABC system (periplasm), encoded by SMU69_RS06320 and unknown genes.
- ATP [cytosol] + H2O [cytosol] + Nicotinate [extracellular space] -> ADP [cytosol] + H+ [cytosol] + Nicotinate [cytosol] + phosphate [cytosol]. Nicotinic acid transport in via ABC transporter, encoded by 857129.3.773.peg.
- H+ [cytosol] + Nicotinamide [cytosol] <-> H+ [extracellular space] + Nicotinamide [extracellular space]. Nicotinamide transport by proton symport reversible, no gene assigned.
- Ammonium [extracellular space] <-> Ammonium [cytosol]. Transport of Ammonium ion (EC 3.2.1.18), no gene assigned.
- NMN [extracellular space] -> NMN [cytosol]. NMN permease, encoded by 857129.3.1762_8.peg.
- O2 [extracellular space] -> O2 [cytosol]. O2 transport in via diffusion, no gene assigned.
- ATP [cytosol] + H2O [cytosol] + Lead [cytosol] -> ADP [cytosol] + H+ [cytosol] + Lead [extracellular space] + phosphate [cytosol]. Lead (Pb+2) ABC transporter, encoded by SMU69_RS01920.
- ATP [cytosol] + H2O [cytosol] + phosphate [extracellular space] -> ADP [cytosol] + H+ [cytosol] + 2 phosphate [cytosol]. phosphate transport via ABC system (EC 3.6.3.27), encoded by SMU69_RS09050 and (SMU69_RS09060 or SMU69_RS09055) and SMU69_RS09045 and SMU69_RS09040.
- ATP [cytosol] + H2O [cytosol] + (R)-Pantothenate [extracellular space] -> ADP [cytosol] + H+ [cytosol] + phosphate [cytosol] + (R)-Pantothenate [cytosol]. Pantothenate transport via ECF transporter, no gene assigned.
- ATP [cytosol] + H2O [cytosol] + L-proline [extracellular space] -> ADP [cytosol] + H+ [cytosol] + phosphate [cytosol] + L-proline [cytosol]. L-proline transport via ABC system, encoded by (SMU69_RS07055 or SMU69_RS04075) or SMU69_RS07060.
- ATP [cytosol] + H2O [cytosol] + Putrescine [extracellular space] -> ADP [cytosol] + H+ [cytosol] + phosphate [cytosol] + Putrescine [cytosol]. Putrescine-ABC transport (EC 3.6.3.31), encoded by unknown gene and SMU69_RS02895 and SMU69_RS02885 and SMU69_RS02890 and unknown genes and SMU69_RS02900.
- ATP [cytosol] + H2O [cytosol] + Pyridoxamine [extracellular space] -> ADP [cytosol] + H+ [cytosol] + phosphate [cytosol] + Pyridoxamine [cytosol]. Pyridoxamine transport via ECF transporter, no gene assigned.
- ATP [cytosol] + H2O [cytosol] + Pyridoxine [extracellular space] -> ADP [cytosol] + H+ [cytosol] + phosphate [cytosol] + Pyridoxine [cytosol]. Pyridoxine transport via ECF transporter, encoded by 857129.3.1771_17.peg.
- ATP [cytosol] + H2O [cytosol] + Ubiquinone-8 [extracellular space] -> ADP [cytosol] + H+ [cytosol] + phosphate [cytosol] + Ubiquinone-8 [cytosol]. Ubiquinone-8 uptake via ABC transporter, no gene assigned.
- ATP [cytosol] + H2O [cytosol] + Raffinose [extracellular space] -> ADP [cytosol] + H+ [cytosol] + phosphate [cytosol] + Raffinose [cytosol]. raffinose transport via ABC system (import), no gene assigned.
- H+ [extracellular space] + Riboflavin [extracellular space] <-> H+ [cytosol] + Riboflavin [cytosol]. riboflavin transport in via proton symport reversible, encoded by SMU69_RS02325.
- ATP [cytosol] + H2O [cytosol] + Riboflavin [extracellular space] -> ADP [cytosol] + H+ [cytosol] + phosphate [cytosol] + Riboflavin [cytosol]. Riboflavin Transport (ATP Dependent), encoded by 857129.3.1459.peg.
- Phosphoenolpyruvate [cytosol] + Salicin [extracellular space] -> Pyruvate [cytosol] + Salicin 6-phosphate [cytosol]. salicin transport via PEP:Pyr PTS, encoded by SMU69_RS00195 and SMU69_RS02910 and SMU69_RS02910 and unknown gene and SMU69_RS02910.
- Phosphoenolpyruvate [cytosol] + D-glucitol [extracellular space] -> Pyruvate [cytosol] + D-Sorbitol 6-phosphate [cytosol]. D sorbitol transport via PEPPyr PTS, encoded by SMU69_RS00195 and SMU69_RS01630 and SMU69_RS01635 and unknown gene and SMU69_RS01625.
- H+ [extracellular space] + D-glucitol [extracellular space] <-> H+ [cytosol] + D-glucitol [cytosol]. D sorbitol transport in via proton symport, no gene assigned.
- H+ [extracellular space] + L-serine [extracellular space] <-> H+ [cytosol] + L-serine [cytosol]. L-serine reversible transport via proton symport, no gene assigned.
- H+ [extracellular space] + sulfate [extracellular space] <-> H+ [cytosol] + sulfate [cytosol]. sulfate transport in via proton symport, no gene assigned.
- ATP [cytosol] + H2O [cytosol] + Spermidine [extracellular space] -> ADP [cytosol] + H+ [cytosol] + phosphate [cytosol] + Spermidine [cytosol]. spermidine transport via ABC system (EC 3.6.3.31), encoded by SMU69_RS02895 and SMU69_RS02885 and SMU69_RS02890 and unknown genes and SMU69_RS02900 and unknown gene.
- ATP [cytosol] + H2O [cytosol] + Stachyose [extracellular space] -> ADP [cytosol] + H+ [cytosol] + phosphate [cytosol] + Stachyose [cytosol]. stachyose transport via ABC system (import), no gene assigned.
- Succinate [cytosol] <-> Succinate [extracellular space]. Succinate transport via diffusion, no gene assigned.
- Phosphoenolpyruvate [cytosol] + Sucrose [extracellular space] -> Pyruvate [cytosol] + Sucrose 6-phosphate [cytosol]. sucrose transport via PEP:Pyr PTS (EC 2.7.1.69), encoded by SMU69_RS07020 and unknown gene and SMU69_RS07020 and SMU69_RS00195.
- ATP [cytosol] + H2O [cytosol] + sulfoacetate [extracellular space] -> ADP [cytosol] + H+ [cytosol] + phosphate [cytosol] + sulfoacetate [cytosol]. sulfoacetate transport via ABC system, encoded by SMU69_RS06320 and unknown genes.
- ATP [cytosol] + H2O [cytosol] + Taurine [extracellular space] -> ADP [cytosol] + H+ [cytosol] + phosphate [cytosol] + Taurine [cytosol]. taurine transport via ABC system (EC 3.6.3.36), encoded by SMU69_RS06320 and unknown genes.
- ATP [cytosol] + H2O [cytosol] + Thiamin [extracellular space] -> ADP [cytosol] + H+ [cytosol] + phosphate [cytosol] + Thiamin [cytosol]. thiamine transport via ABC system, encoded by 857129.3.1112.peg.
- H+ [extracellular space] + L-threonine [extracellular space] <-> H+ [cytosol] + L-threonine [cytosol]. L-threonine reversible transport via proton symport, no gene assigned.
- Phosphoenolpyruvate [cytosol] + Trehalose [extracellular space] -> Pyruvate [cytosol] + alpha,alpha-Trehalose 6-phosphate [cytosol]. trehalose transport via PEP:Pyr PTS (EC 2.7.1.69), encoded by SMU69_RS01990 and SMU69_RS00195 and unknown gene and SMU69_RS01990.
- H+ [extracellular space] + uracil [extracellular space] <-> H+ [cytosol] + uracil [cytosol]. uracil transport in via proton symport reversible, encoded by SMU69_RS04985 or WP_002285852.1.
- ATP [cytosol] + H2O [cytosol] + L-valine [extracellular space] -> ADP [cytosol] + H+ [cytosol] + phosphate [cytosol] + L-valine [cytosol]. L-valine transport via ABC system, encoded by 857129.3.188_22.peg or 857129.3.189_23.peg or 857129.3.190_26.peg or 857129.3.191_25.peg or 857129.3.192_24.peg.
- ATP [cytosol] + H2O [cytosol] + xylitol [extracellular space] -> ADP [cytosol] + H+ [cytosol] + phosphate [cytosol] + xylitol [cytosol]. D-xylitol transport via ABC system, no gene assigned.
- ATP [cytosol] + H2O [cytosol] + Zinc [extracellular space] -> ADP [cytosol] + H+ [cytosol] + phosphate [cytosol] + Zinc [cytosol]. zinc transport via ABC system (EC 3.6.3.5), encoded by unknown gene and SMU69_RS03765 and (SMU69_RS06440 or SMU69_RS03760).
- Chloride [extracellular space] <-> Chloride [cytosol]. Major Facilitator(MFS) TCDB:2.A.1.14.6, encoded by SMU69_RS07385 or SMU69_RS07390.
- 7-Aminoclonazepam [extracellular space] <-> 7-Aminoclonazepam [cytosol]. 7-Aminoclonazepam transport, reversible, hypothetical reaction, no gene assigned.
- 7-Amino Nitrozepam [extracellular space] <-> 7-Amino Nitrozepam [cytosol]. 7-Amino Nitrozepam transport, reversible, hypothetical reaction, no gene assigned.
- Chloramphenicol [extracellular space] <-> Chloramphenicol [cytosol]. Chloramphenicol transport, reversible, hypothetical reaction, no gene assigned.
- Clonazepam [extracellular space] <-> Clonazepam [cytosol]. Clonazepam transport, reversible, hypothetical reaction, no gene assigned.
- Nitrosochloramphenicol [extracellular space] <-> Nitrosochloramphenicol [cytosol]. Nitrosochloramphenicol transport, reversible, hypothetical reaction, no gene assigned.
- Nitrazepam, Benzalin, Neozepam [extracellular space] <-> Nitrazepam, Benzalin, Neozepam [cytosol]. Nitrazepam transport, reversible, hypothetical reaction, no gene assigned.
- ATP [cytosol] + Cu2+ [extracellular space] + H2O [cytosol] -> ADP [cytosol] + Cu2+ [cytosol] + H+ [cytosol] + phosphate [cytosol]. Copper transport via ABC system (EC 3.6.3.4), encoded by SMU69_RS01920 or SMU69_RS06420.
- ATP [cytosol] + Cu2+ [cytosol] + H2O [cytosol] -> ADP [cytosol] + Cu2+ [extracellular space] + H+ [cytosol] + phosphate [cytosol]. Copper export via ATPase (EC 3.6.3, 3.6.3.4), encoded by SMU69_RS06420 or SMU69_RS01920.
- ATP [cytosol] + Folate [cytosol] + H2O [cytosol] -> ADP [cytosol] + Folate [extracellular space] + H+ [cytosol] + phosphate [cytosol]. Folate Transport by ABCa11, encoded by 857129.3.1612_25.peg or 857129.3.257_26.peg or 857129.3.258_27.peg.
- ATP [cytosol] + Folate [extracellular space] + H2O [cytosol] -> ADP [cytosol] + Folate [cytosol] + H+ [cytosol] + phosphate [cytosol]. Folate transport via ECF transporter, no gene assigned.
- potassium [extracellular space] <-> potassium [cytosol]. potassium transport via uniport reversible (facilitated diffusion), no gene assigned.
- H+ [extracellular space] + potassium [cytosol] -> H+ [cytosol] + potassium [extracellular space]. potassium proton antiporter irreversible, encoded by (SMU69_RS02295 or I6L88_RS01230 [WP_002262565.1]) or (SMU69_RS05785 or SMU69_RS02300 or SMU69_RS05780).
- ATP [cytosol] + H2O [cytosol] + magnesium [extracellular space] -> ADP [cytosol] + H+ [cytosol] + magnesium [cytosol] + phosphate [cytosol]. magnesium transport via ABC system (EC 3.6.3.2), no gene assigned.
- magnesium [cytosol] <-> magnesium [extracellular space]. magnesium transport in/out via permease (no H+), encoded by I6L88_RS00540 [WP_002262667.1] or SMU69_RS06965.

Subsystem: Transport, extracellular